One subsystem of Path2Models BMID000000142695, a genome-scale metabolic model of Ruminococcus champanellensis (strain DSM 18848 / JCM 17042 / 18P13): 9 reactions and 8 genes.
The model assigns no subsystems; reactions are grouped by the KEGG pathway of their KEGG reaction, so a group may be only a fragment of its pathway. Arrows are two-way because the pipeline did not curate directions.

- Thiamin triphosphate + ADP <=> ATP + Thiamine diphosphate in the intracellular. ATP:thiamine-diphosphate phosphotransferase (EC 2.7.4.15, 2.7.6.2), encoded by RUM_RS04090 [RUM_08460]. KEGG R00616.
- H(+) + AMP + Thiamine diphosphate <=> ATP + Thiamine in the intracellular. ATP:thiamine diphosphotransferase (EC 2.7.6.2), encoded by RUM_RS04090 [RUM_08460]. KEGG R00619.
- Thiamin triphosphate + H2O <=> H(+) + Thiamine diphosphate + phosphate in the intracellular. Thiamin-triphosphate phosphohydrolase (EC 3.6.1.28), encoded by RUM_RS04090 [RUM_08460]. KEGG R00618.
- L-cysteine zwitterion + [Enzyme]-cysteine <=> L-alanine zwitterion + [Enzyme]-S-sulfanylcysteine in the intracellular. L-cysteine:[ThiI] sulfurtransferase (EC 2.8.1.7), encoded by nifS [RUM_03280] or RUM_RS06570 [RUM_13540]. KEGG R07460.
- [Enzyme]-S-sulfanylcysteine + C15813 <=> C15814 in the intracellular. R07461, encoded by thiI [RUM_23920]. KEGG R07461.
- 4-amino-5-hydroxymethyl-2-methylpyrimidine <=> 5-amino-1-(5-phosphonato-D-ribosyl)imidazol-3-ium in the intracellular. R03472, encoded by thiC [RUM_14160]. KEGG R03472.
- H(+) + ADP + 4-methyl-5-(2-phosphonatooxyethyl)thiazole(2-) <=> ATP + 5-(2-hydroxyethyl)-4-methylthiazole in the intracellular. ATP:4-methyl-5-(2-hydroxyethyl)-thiazole 2-phosphotransferase (EC 2.7.1.50), encoded by thiM [RUM_14180]. KEGG R04448.
- H(+) + 2-Methyl-4-amino-5-hydroxymethylpyrimidine diphosphate + 4-methyl-5-(2-phosphonatooxyethyl)thiazole(2-) <=> diphosphate(3-) + thiamine(1+) monophosphate(2-) in the intracellular. 2-methyl-4-amino-5-hydroxymethylpyrimidine-diphosphate:4-methyl-5-(2-phosphoethyl)-thiazole 2-methyl-4-aminopyridine-5-methenyltransferase (EC 2.5.1.3), encoded by thiE [RUM_14190]. KEGG R03223.
- H(+) + pyruvate + D-glyceraldehyde 3-phosphate <=> CO(2) + 1-deoxy-D-xylulose 5-phosphate(2-) in the intracellular. 1-Deoxy-D-xylulose-5-phosphate pyruvate-lyase (carboxylating) (EC 2.2.1.7), encoded by dxs [RUM_19050]. KEGG R05636.

Subsystem: Thiamine metabolism